Pathway: Tyrosine metabolism - Rhizobium sp. AB2/73
KEGG pathway rhib00350
Organism: Rhizobium sp. AB2/73 (Prokaryotes > Bacteria > Alphaproteobacteria > Rhizobium)
Projected from a reference pathway through KEGG orthologs, so not all of it need apply to this organism.
Class: Metabolism > Amino acid metabolism

[Reactions]
- L-Tyrosine <=> 3-(4-Hydroxyphenyl)pyruvate. L-Tyrosine + 2-Oxoglutarate <=> 3-(4-Hydroxyphenyl)pyruvate + L-Glutamate (R00734, EC 2.6.1.1, 2.6.1.57, 2.6.1.9). Catalysed by aspartate aminotransferase: I8E17_10485, I8E17_22400, I8E17_30925; histidinol-phosphate aminotransferase: I8E17_02925, I8E17_03760, I8E17_14455; aromatic-amino-acid transaminase: I8E17_25465.
- Homogentisate => 4-Maleylacetoacetate. Homogentisate + Oxygen <=> 4-Maleylacetoacetate (R02519, EC 1.13.11.5). Catalysed by homogentisate 1,2-dioxygenase: I8E17_32010.
- 2-Hydroxy-5-carboxymethylmuconate semialdehyde <=> 5-Carboxymethyl-2-hydroxymuconate. 2-Hydroxy-5-carboxymethylmuconate semialdehyde + NAD+ + H2O <=> 5-Carboxymethyl-2-hydroxymuconate + NADH + H+ (R04418, EC 1.2.1.60). Catalysed by 5-carboxymethyl-2-hydroxymuconic-semialdehyde dehydrogenase: hpaE (I8E17_24720).
- 5-Carboxymethyl-2-hydroxymuconate <=> 5-Carboxy-2-oxohept-3-enedioate (R04379, EC 5.3.3.10). Catalysed by 5-carboxymethyl-2-hydroxymuconate isomerase: I8E17_24715.
- 3,4-Dihydroxy-L-phenylalanine => Dopamine. 3,4-Dihydroxy-L-phenylalanine <=> Dopamine + CO2 (R02080, EC 4.1.1.28). Catalysed by aromatic-L-amino-acid/L-tryptophan decarboxylase: ubiquinol, I8E17_17040.
- L-Tyrosine => Tyramine. L-Tyrosine <=> Tyramine + CO2 (R00736, EC 4.1.1.28). Catalysed by aromatic-L-amino-acid/L-tryptophan decarboxylase: ubiquinol, I8E17_17040.
- Tyramine => 4-Hydroxyphenylacetaldehyde. Tyramine + H2O + Oxygen <=> 4-Hydroxyphenylacetaldehyde + Ammonia + Hydrogen peroxide (R02382, EC 1.4.3.4). Catalysed by monoamine oxidase: I8E17_12945.
- 2,5-Dihydroxybenzoate => Maleylpyruvate. 2,5-Dihydroxybenzoate + Oxygen <=> Maleylpyruvate (R02656, EC 1.13.11.4). Catalysed by gentisate 1,2-dioxygenase: I8E17_31395.
- 3-Fumarylpyruvate => Pyruvate + Fumarate. 3-Fumarylpyruvate + H2O <=> Fumarate + Pyruvate (R01085, EC 3.7.1.20). Catalysed by fumarylpyruvate hydrolase: I8E17_08960.
- 4-Hydroxyphenylacetate => 3,4-Dihydroxyphenylacetate. 4-Hydroxyphenylacetate + Oxygen + NADH + H+ <=> 3,4-Dihydroxyphenylacetate + NAD+ + H2O (R02698, EC 1.14.14.9). Catalysed by 4-hydroxyphenylacetate 3-monooxygenase: I8E17_24700.
- 2-Hydroxyhepta-2,4-dienedioate => 2,4-Dihydroxyhept-2-enedioate. 2-Hydroxyhepta-2,4-dienedioate + H2O <=> 2,4-Dihydroxyhept-2-enedioate (R06897, EC 4.2.1.-). Catalysed by 2-oxo-hept-3-ene-1,7-dioate hydratase: hpaH (I8E17_24740).
- 2,4-Dihydroxyhept-2-enedioate => Succinate semialdehyde. Succinate semialdehyde + Pyruvate <=> 2,4-Dihydroxyhept-2-enedioate (R01647, EC 4.1.2.52). Catalysed by 4-hydroxy-2-oxoheptanedioate aldolase: I8E17_12145, I8E17_21495.
- Succinate semialdehyde => Succinate. Succinate semialdehyde + NAD+ + H2O <=> Succinate + NADH + H+ (R00713, EC 1.2.1.16). Catalysed by succinate-semialdehyde dehydrogenase / glutarate-semialdehyde dehydrogenase: I8E17_17425, gabD (I8E17_24730), I8E17_31550, I8E17_33300.
- Succinate semialdehyde => Succinate. Succinate semialdehyde + NADP+ + H2O <=> Succinate + NADPH + H+ (R00714, EC 1.2.1.16, 1.2.1.79). Catalysed by succinate-semialdehyde dehydrogenase / glutarate-semialdehyde dehydrogenase: I8E17_17425, gabD, I8E17_31550, I8E17_33300.
- 2-Oxohept-3-enedioate => 2,4-Dihydroxyhept-2-enedioate. 2-Oxohept-3-enedioate + H2O <=> 2,4-Dihydroxyhept-2-enedioate (R04132, EC 4.2.1.-). Catalysed by 2-oxo-hept-3-ene-1,7-dioate hydratase: hpaH.
- Dopamine => 3,4-Dihydroxyphenylacetaldehyde. Dopamine + H2O + Oxygen <=> 3,4-Dihydroxyphenylacetaldehyde + Ammonia + Hydrogen peroxide (R04300, EC 1.4.3.4). Catalysed by monoamine oxidase: I8E17_12945.
- 3-Methoxytyramine => 3-Methoxy-4-hydroxyphenylacetaldehyde. 3-Methoxytyramine + H2O + Oxygen <=> 3-Methoxy-4-hydroxyphenylacetaldehyde + Hydrogen peroxide + Ammonia (R04890, EC 1.4.3.4). Catalysed by monoamine oxidase: I8E17_12945.
- L-Noradrenaline => 3,4-Dihydroxymandelaldehyde. L-Noradrenaline + H2O + Oxygen <=> 3,4-Dihydroxymandelaldehyde + Ammonia + Hydrogen peroxide (R02532, EC 1.4.3.4). Catalysed by monoamine oxidase: I8E17_12945.
- L-Normetanephrine => 3-Methoxy-4-hydroxyphenylglycolaldehyde. L-Normetanephrine + H2O + Oxygen <=> 3-Methoxy-4-hydroxyphenylglycolaldehyde + Ammonia + Hydrogen peroxide (R04893, EC 1.4.3.4). Catalysed by monoamine oxidase: I8E17_12945.
- L-Adrenaline => 3,4-Dihydroxymandelaldehyde. L-Adrenaline + H2O + Oxygen <=> 3,4-Dihydroxymandelaldehyde + Methylamine + Hydrogen peroxide (R02919, EC 1.4.3.4). Catalysed by monoamine oxidase: I8E17_12945.
- L-Metanephrine => 3-Methoxy-4-hydroxyphenylglycolaldehyde. L-Metanephrine + H2O + Oxygen <=> 3-Methoxy-4-hydroxyphenylglycolaldehyde + Hydrogen peroxide + Methylamine (R04894, EC 1.4.3.4). Catalysed by monoamine oxidase: I8E17_12945.
- 3-Hydroxyphenylacetate => 3,4-Dihydroxyphenylacetate. 3-Hydroxyphenylacetate + Oxygen + NADH + H+ <=> 3,4-Dihydroxyphenylacetate + NAD+ + H2O (R03299, EC 1.14.14.9). Catalysed by 4-hydroxyphenylacetate 3-monooxygenase: I8E17_24700.
- 3,4-Dihydroxyphenylethyleneglycol <=> 3,4-Dihydroxymandelaldehyde. 3,4-Dihydroxyphenylethyleneglycol + NAD+ <=> 3,4-Dihydroxymandelaldehyde + NADH + H+ (R04880, EC 1.1.1.1). Catalysed by alcohol dehydrogenase: I8E17_03225; S-(hydroxymethyl)glutathione dehydrogenase / alcohol dehydrogenase: I8E17_08000, I8E17_32125; alcohol dehydrogenase, propanol-preferring: I8E17_03225, adhP (I8E17_20960), I8E17_21105, I8E17_31655.

[Other genes on the map]
- I8E17_01360: cytochrome
